Pathway: Glycerolipid metabolism - Rhodococcus sp. DN22
KEGG pathway rhoo00561
Organism: Rhodococcus sp. DN22 (Prokaryotes > Bacteria > Actinomycetota > Rhodococcus)
The steps and any description are KEGG's general ones. This genome's genes are matched to them by orthology.
Only part of this genome's gene assignments is listed here.
Class: Metabolism > Lipid metabolism

Acylglycerol degradation (module M00098, partly present)
1) Triacylglycerol => 1,2-Diacyl-sn-glycerol. Triacylglycerol + H2O <=> 1,2-Diacyl-sn-glycerol + Fatty acid (R02250, EC 3.1.1.3). Catalysed by triacylglycerol lipase: RA302_25820.
2) 1,2-Diacyl-sn-glycerol => 1-Acylglycerol. 1,2-Diacyl-sn-glycerol + H2O <=> 1-Acylglycerol + Fatty acid (R02687, EC 3.1.1.3). Catalysed by triacylglycerol lipase: RA302_25820.
3) 1-Acylglycerol => Glycerol. Reaction R01351.

Further reactions
1,2-Diacyl-sn-glycerol => Triacylglycerol. Triacylglycerol + CoA <=> 1,2-Diacyl-sn-glycerol + Acyl-CoA (R02251, EC 2.3.1.20). Catalysed by diacylglycerol O-acyltransferase / trehalose O-mycolyltransferase / mycolyltransferase Ag85: RA302_26345.
Glycerol => sn-Glycerol 3-phosphate. ATP + Glycerol <=> ADP + sn-Glycerol 3-phosphate (R00847, EC 2.7.1.30). Catalysed by glycerol kinase: glpK (RA302_10320), glpK (RA302_22490).
1,2-Diacyl-sn-glycerol => Phosphatidate. ATP + 1,2-Diacyl-sn-glycerol <=> ADP + Phosphatidate (R02240, EC 2.7.1.107). Catalysed by diacylglycerol kinase (ATP): RA302_24360.
